gluconeogenesis III in an organism or community that the file does not name
Subsystem of miBC2022_Adlercreutzia_aquisgranensis_DSM108611-draft (thh32/MiMiC2), a genome-scale metabolic model of an organism or community that the file does not name. It holds 14 reactions and 7 genes.

1. (S)-malate:NAD+ oxidoreductase (rxn00248_c0), EC 1.1.1.37
   NAD + L-Malate <=> H+ + NADH + Oxaloacetate  (cytosol)
   Genes: NODE_11_length_131624_cov_385.780763_109542_110462

2. 2-phospho-D-glycerate hydro-lyase (phosphoenolpyruvate-forming) (rxn00459_c0), EC 4.2.1.11
   2-Phospho-D-glycerate <=> H2O + Phosphoenolpyruvate  (cytosol)
   Genes: NODE_6_length_162933_cov_400.537518_43349_44638

3. D-Fructose-1,6-bisphosphate 1-phosphohydrolase (rxn00549_c0), EC 3.1.3.11
   H2O + D-fructose-1,6-bisphosphate => Phosphate + D-fructose-6-phosphate  (cytosol)
   Genes: NODE_8_length_153514_cov_386.086205_29238_31130

4. D-glucose-6-phosphate aldose-ketose-isomerase (rxn00558_c0), EC 5.3.1.9
   D-glucose-6-phosphate <=> D-fructose-6-phosphate  (cytosol)

5. beta-D-Glucose 6-phosphate ketol-isomerase (rxn02380_c0), EC 5.3.1.9
   beta-D-Glucose 6-phosphate <=> D-fructose-6-phosphate  (cytosol)

6. D-glyceraldehyde-3-phosphate aldose-ketose-isomerase (rxn00747_c0), EC 5.3.1.1
   Glyceraldehyde3-phosphate <=> Glycerone-phosphate  (cytosol)
   Genes: NODE_4_length_210001_cov_364.168847_4839_5591

7. D-Glyceraldehyde-3-phosphate:NAD+ oxidoreductase(phosphorylating) (rxn00781_c0), EC 1.2.1.12
   Phosphate + NAD + Glyceraldehyde3-phosphate <=> H+ + NADH + 1,3-Bisphospho-D-glycerate  (cytosol)
   Genes: NODE_4_length_210001_cov_364.168847_2565_3554

8. ATP:3-phospho-D-glycerate 1-phosphotransferase (rxn01100_c0), EC 2.7.2.3
   ATP + 3-Phosphoglycerate <=> ADP + 1,3-Bisphospho-D-glycerate  (cytosol)
   Genes: NODE_4_length_210001_cov_364.168847_3638_4807

9. 2-Phospho-D-glycerate 2,3-phosphomutase (rxn01106_c0), EC 5.4.2.12
   2-Phospho-D-glycerate <=> 3-Phosphoglycerate  (cytosol)
   Genes: NODE_4_length_210001_cov_364.168847_5745_7271

10. alpha-D-Glucose 6-phosphate ketol-isomerase (rxn01977_c0), EC 5.3.1.9
   D-glucose-6-phosphate <=> beta-D-Glucose 6-phosphate  (cytosol)

11. 3-Phospho-D-erythronate hydro-lyase (rxn02936_c0), EC 4.2.1.11
   3-Phospho-D-erythronate <=> H2O + Phosphoenol-4-deoxy-3-tetrulosonate  (cytosol)
   Genes: NODE_6_length_162933_cov_400.537518_43349_44638

12. alpha-D-Glucose 6-phosphate ketol-isomerase (rxn15364_c0), EC 5.3.1.9
   6-O-phosphonato-alpha-D-glucopyranose <=> 6-O-phosphonato-beta-D-fructofuranose  (cytosol)

13. beta-D-Fructose 1,6-bisphosphate 1-phosphohydrolase (rxn15494_c0), EC 3.1.3.11
   H2O + 1,6-di-O-phosphonato-beta-D-fructofuranose => Phosphate + 6-O-phosphonato-beta-D-fructofuranose  (cytosol)
   Genes: NODE_8_length_153514_cov_386.086205_29238_31130

14. Fructose-bisphosphatase (rxn33589_c0), EC 3.1.3.11
   H2O + 1,6-di-O-phosphonato-beta-D-fructofuranose => Phosphate + D-fructose-6-phosphate  (cytosol)
   Genes: NODE_8_length_153514_cov_386.086205_29238_31130